glycolysis IV (plant cytosol) in an organism or community that the file does not name
Subsystem of Oxford Tomato Core Model (corihart/Thesis_code), a genome-scale metabolic model of an organism or community that the file does not name. It holds 20 reactions.

1. 3PGAREARR-RXN:Phosphoglycerate mutase (3PGAREARR_RXN_p_00), EC 5.4.2.1
   G3P <=> 2-PG  (p_00)

2. 2PGADEHYDRAT-RXN:Phosphopyruvate hydratase (2PGADEHYDRAT_RXN_p_00), EC 4.2.1.11
   2-PG => PHOSPHO-ENOL-PYRUVATE + H2O  (p_00) Closed in the default model.

3. PEPDEPHOS-RXN:Pyruvate kinase (PEPDEPHOS_RXN_p_00), EC 2.7.1.40
   0.9 H+ + 0.2 aADP + PHOSPHO-ENOL-PYRUVATE + 0.8 ADP => PYRUVATE + 0.9 ATP + 0.1 aATP  (p_00)

4. 6PFRUCTPHOS-RXN:NIL (6PFRUCTPHOS_RXN_p_00), EC 2.7.1.11
   0.1 aATP + FRUCTOSE-6P + 0.9 ATP => 0.9 H+ + 0.8 ADP + FRUCTOSE-16-DIPHOSPHATE + 0.2 aADP  (p_00)

5. 1.2.1.9-RXN:Glyceraldehyde-3-phosphate dehydrogenase (NADP+) (1.2.1.9_RXN_c_00)
   H2O + GAP + NADP => 2 H+ + G3P + NADPH  (c_00)

6. 3PGAREARR-RXN:Phosphoglycerate mutase (3PGAREARR_RXN_c_00), EC 5.4.2.1
   G3P <=> 2-PG  (c_00)

7. 2PGADEHYDRAT-RXN:Phosphopyruvate hydratase (2PGADEHYDRAT_RXN_c_00), EC 4.2.1.11
   2-PG <=> PHOSPHO-ENOL-PYRUVATE + H2O  (c_00)

8. PEPDEPHOS-RXN:Pyruvate kinase (PEPDEPHOS_RXN_c_00), EC 2.7.1.40
   0.85 H+ + 0.5 ADP + PHOSPHO-ENOL-PYRUVATE + 0.5 aADP => 0.35 aATP + 0.65 ATP + PYRUVATE  (c_00)

9. 6PFRUCTPHOS-RXN:NIL (6PFRUCTPHOS_RXN_c_00), EC 2.7.1.11
   0.65 ATP + FRUCTOSE-6P + 0.35 aATP => 0.5 aADP + 0.85 H+ + FRUCTOSE-16-DIPHOSPHATE + 0.5 ADP  (c_00)

10. 2.7.1.90-RXN:Diphosphate--fructose-6-phosphate 1-phosphotransferase (2.7.1.90_RXN_c_00)
   FRUCTOSE-6P + 0.65 PPI + 0.35 aPPI <=> 0.7 Pi + 0.3 aPi + FRUCTOSE-16-DIPHOSPHATE + 1.05 H+  (c_00)

11. 3PGAREARR-RXN:Phosphoglycerate mutase (3PGAREARR_RXN_p_12), EC 5.4.2.1
   G3P <=> 2-PG  (p_12)

12. 2PGADEHYDRAT-RXN:Phosphopyruvate hydratase (2PGADEHYDRAT_RXN_p_12), EC 4.2.1.11
   2-PG => PHOSPHO-ENOL-PYRUVATE + H2O  (p_12) Closed in the default model.

13. PEPDEPHOS-RXN:Pyruvate kinase (PEPDEPHOS_RXN_p_12), EC 2.7.1.40
   0.9 H+ + 0.2 aADP + PHOSPHO-ENOL-PYRUVATE + 0.8 ADP => PYRUVATE + 0.9 ATP + 0.1 aATP  (p_12)

14. 6PFRUCTPHOS-RXN:NIL (6PFRUCTPHOS_RXN_p_12), EC 2.7.1.11
   0.1 aATP + FRUCTOSE-6P + 0.9 ATP => 0.9 H+ + 0.8 ADP + FRUCTOSE-16-DIPHOSPHATE + 0.2 aADP  (p_12)

15. 1.2.1.9-RXN:Glyceraldehyde-3-phosphate dehydrogenase (NADP+) (1.2.1.9_RXN_c_12)
   H2O + GAP + NADP => 2 H+ + G3P + NADPH  (c_12)

16. 3PGAREARR-RXN:Phosphoglycerate mutase (3PGAREARR_RXN_c_12), EC 5.4.2.1
   G3P <=> 2-PG  (c_12)

17. 2PGADEHYDRAT-RXN:Phosphopyruvate hydratase (2PGADEHYDRAT_RXN_c_12), EC 4.2.1.11
   2-PG <=> PHOSPHO-ENOL-PYRUVATE + H2O  (c_12)

18. PEPDEPHOS-RXN:Pyruvate kinase (PEPDEPHOS_RXN_c_12), EC 2.7.1.40
   0.85 H+ + 0.5 ADP + PHOSPHO-ENOL-PYRUVATE + 0.5 aADP => 0.35 aATP + 0.65 ATP + PYRUVATE  (c_12)

19. 6PFRUCTPHOS-RXN:NIL (6PFRUCTPHOS_RXN_c_12), EC 2.7.1.11
   0.65 ATP + FRUCTOSE-6P + 0.35 aATP => 0.5 aADP + 0.85 H+ + FRUCTOSE-16-DIPHOSPHATE + 0.5 ADP  (c_12)

20. 2.7.1.90-RXN:Diphosphate--fructose-6-phosphate 1-phosphotransferase (2.7.1.90_RXN_c_12)
   FRUCTOSE-6P + 0.65 PPI + 0.35 aPPI <=> 0.7 Pi + 0.3 aPi + FRUCTOSE-16-DIPHOSPHATE + 1.05 H+  (c_12)